One subsystem of SRR9275041.asm1 (Gibbons-Lab/2021_microbiome_course_data), a genome-scale metabolic model of an organism or community that the file does not name: 13 reactions and 8 genes.
The model file names no subsystems; reactions are grouped by the subsystem or pathway that their identifiers have in BiGG, VMH, KEGG or MetaCyc, so a group may be only a fragment of its pathway.

reaction | equation | compartment | EC | gene rule | PMID
N-acetylglucosamine kinase | N-Acetyl-D-glucosamine + ATP → N-Acetyl-D-glucosamine 6-phosphate + ADP + H+ | cytosol | 2.7.1.59 | - | -
D-alanine-D-alanine dipeptidase | D-Alanyl-D-alanine + H2O → 2 D-Alanine | cytosol | 3.4.13.22 | k141_25_17 | -
L-alanyl-gamma-L-glutamate peptidase | L-alanine-L-glutamate + H2O → L-Alanine + L-Glutamate | cytosol | 3.4.13.18 | - | -
Murein D,D-endopeptidase (murein3px4p) (periplasm) | H2O + Two disacharide linked murein units, tripeptide crosslinked tetrapeptide (A2pm->D-ala) (middle of chain) → Two linked disacharide tetrapeptide and tripeptide murein units (uncrosslinked, middle of chain) | periplasm | - | - | -
Murein lytic transglycosylase (murein4p3p) (periplasm) | Two linked disacharide tetrapeptide and tripeptide murein units (uncrosslinked, middle of chain) → N-Acetyl-D-glucosamine(anhydrous)N-Acetylmuramyl-tripeptide + N-Acetyl-D-glucosamine(anhydrous)N-Acetylmuramyl-tetrapeptide | periplasm | - | - | -
N-Acetyl-D-glucosamine(anhydrous)N-Acetylmuramyl-tripeptide amidase (periplasm) | N-Acetyl-D-glucosamine(anhydrous)N-Acetylmuramyl-tripeptide + H2O → L-alanine-D-glutamate-meso-2,6-diaminoheptanedioate + N-Acetyl-D-glucosamine(anhydrous)N-Acetylmuramic acid | periplasm | - | - | -
Tripeptide (LalaDgluMdap) transport via ABC system (periplasm) | L-alanine-D-glutamate-meso-2,6-diaminoheptanedioate [periplasm] + ATP [cytosol] + H2O [cytosol] → L-alanine-D-glutamate-meso-2,6-diaminoheptanedioate [cytosol] + ADP [cytosol] + H+ [cytosol] + Phosphate [cytosol] | several | - | k141_40_51 or (k141_40_51 and k141_63_11) or (k141_23_177 and k141_40_51 and k141_40_89) or (k141_23_177 and k141_40_51 and k141_63_11) or (k141_23_177 and k141_63_11 and k141_63_14) or (k141_40_51 and k141_63_10 and k141_63_11) | -
UDP-N-acetylmuramate:L-alanyl-gamma-D-glutamyl-meso-diaminopimelate ligase | L-alanine-D-glutamate-meso-2,6-diaminoheptanedioate + ATP + UDP-N-acetylmuramate → ADP + H+ + Phosphate + UDP-N-acetylmuramoyl-L-alanyl-D-gamma-glutamyl-meso-2,6-diaminopimelate | cytosol | - | k141_40_34 | -
N-Acetyl-D-glucosamine(anhydrous)N-Acetylmuramyl-tetrapeptide amidase (periplasm) | N-Acetyl-D-glucosamine(anhydrous)N-Acetylmuramyl-tetrapeptide + H2O → L-alanine-D-glutamate-meso-2,6-diaminoheptanedioate-D-alanine + N-Acetyl-D-glucosamine(anhydrous)N-Acetylmuramic acid | periplasm | - | - | -
Tetrapeptide (LalaDgluMdapDala) transport via ABC system (periplasm) | L-alanine-D-glutamate-meso-2,6-diaminoheptanedioate-D-alanine [periplasm] + ATP [cytosol] + H2O [cytosol] → L-alanine-D-glutamate-meso-2,6-diaminoheptanedioate-D-alanine [cytosol] + ADP [cytosol] + H+ [cytosol] + Phosphate [cytosol] | several | - | k141_40_51 or (k141_40_51 and k141_63_11) or (k141_40_51 and k141_40_89 and k141_63_10) or (k141_40_51 and k141_63_10 and k141_63_11) or (k141_63_10 and k141_63_11 and k141_63_14) | -
UDP-N-acetylmuramate:L-alanyl-gamma-D-glutamyl-meso-diaminopimelate-D-alanine ligase | L-alanine-D-glutamate-meso-2,6-diaminoheptanedioate-D-alanine + ATP + UDP-N-acetylmuramate → ADP + H+ + Phosphate + UDP-N-acetylmuramoyl-L-alanyl-D-gamma-glutamyl-meso-2,6-diaminopimelate-D-alanine | cytosol | - | k141_40_34 | -
UDP-N-acetylmuramoyl-L-alanyl-D-gamma-glutamyl-meso-2,6-diaminopimelate-D-alanine L,D-carboxypeptidase | H2O + UDP-N-acetylmuramoyl-L-alanyl-D-gamma-glutamyl-meso-2,6-diaminopimelate-D-alanine → D-Alanine + UDP-N-acetylmuramoyl-L-alanyl-D-gamma-glutamyl-meso-2,6-diaminopimelate | cytosol | - | - | -
Murein L,D-endopeptidase (murein5px3p) (periplasm) | H2O + Two disacharide linked murein units, pentapeptide corsslinked tripeptide (A2pm->A2pm) (middle of chain) → Two linked disacharide pentapeptide and tripeptide murein units (uncrosslinked, middle of chain) | periplasm | - | - | -

Subsystem: Murein Recycling